Lysine biosynthesis in Neisseria lactamica
Subsystem of 486.36 (emmamglass/PATHGENN), a genome-scale metabolic model of Neisseria lactamica. It holds 9 reactions and 15 genes.
The model file names no subsystems; reactions are grouped by the subsystem or pathway that their identifiers have in BiGG, VMH, KEGG or MetaCyc, so a group may be only a fragment of its pathway.
Gene identifiers with a prefix, such as nel:NELON_02730, appear to be sequence matches in KEGG and can belong to other species.

1. N-Succinyl-L-2,6-Diaminoheptanedioate:2-Oxoglutarate Amino-Transferase (rxn03087_c), EC 2.6.1.17
   N-Succinyl-L-2,6-diaminopimelate + 2-Oxoglutarate <-> N-Succinyl-L-2-amino-6-oxopimelate + L-Glutamate  (cytosol)
   Genes: nel:NELON_02730 or nla:NLA_13450 or nms:NMBM01240355_1305

2. Succinyl-Coa:2,3,4,5-Tetrahydropyridine-2,6-Dicarboxylate N-Succinyltransferase (rxn03031_c), EC 2.3.1.117
   H2O + Succinyl-CoA + tetrahydrodipicolinate <-> N-Succinyl-L-2-amino-6-oxopimelate + CoA  (cytosol)
   Genes: ncz:NCTC10294_00048 or sper:EW093_11820

3. (S)-2,3,4,5-tetrahydropyridine-2,6-dicarboxylate:NAD(P)+ oxidoreductase (rxn27816_c), EC 1.3.1.26
   tetrahydrodipicolinate + NAD <-> Dihydrodipicolinate + NADH + H+  (cytosol)
   Genes: nmi:NMO_1837

4. (S)-2,3,4,5-tetrahydropyridine-2,6-dicarboxylate:NAD(P)+ oxidoreductase (rxn27815_c), EC 1.3.1.26
   NADP + tetrahydrodipicolinate <-> NADPH + H+ + Dihydrodipicolinate  (cytosol)
   Genes: nmi:NMO_1837

5. N-Succinyl-LL-2,6-diaminoheptanedioate amidohydrolase (rxn01973_c), EC 3.5.1.18
   N-Succinyl-L-2,6-diaminopimelate + H2O <-> Succinate + LL-2,6-Diaminopimelate  (cytosol)
   Genes: nsi:A6J88_12945

6. DAPE (rxn27789_c), EC 5.1.1.7
   LL-2,6-Diaminopimelate <-> meso-2,6-Diaminopimelate  (cytosol)
   Genes: nla:NLA_14690

7. DAP-decarboxylase (rxn27788_c), EC 4.1.1.20
   meso-2,6-Diaminopimelate + H+ -> L-Lysine + CO2  (cytosol)
   Genes: ngo:NGO2098

8. Udp-N-Acetylmuramoyl-L-Alanyl-D-Glutamate:(L)-Meso-2,6-Diaminoheptanedioate Gamma-Ligase (Adp-Forming) (rxn02011_c), EC 6.3.2.13
   UDP-N-acetylmuramoyl-L-alanyl-D-glutamate + ATP + meso-2,6-Diaminopimelate -> UDP-N-acetylmuramoyl-L-alanyl-D-gamma-glutamyl-meso-2-6-diaminopimelate + ADP + Phosphate + H+  (cytosol)
   Genes: nla:NLA_4640 or smur:BWP33_05770

9. UDP-N-acetylmuramoyl-L-alanyl-D-glutamyl-meso-2,6-diaminopimeloyl-D-alanyl-D-alanine synthetase (rxn13914_c), EC 6.3.2.10, 6.3.2.15
   Ala-Ala + ATP + UDP-N-acetylmuramoyl-L-alanyl-D-gamma-glutamyl-meso-2-6-diaminopimelate <-> ADP + Phosphate + H+ + UDP-N-acetylmuramoyl-L-alanyl-D-glutamyl-6-carboxy-L-lysyl-D-alanyl- D-alanine  (cytosol)
   Genes: hmo:HM1_1592 or nla:NLA_4660 or halk:CUU95_12670 or net:Neut_0908

Genes: ngo:NGO2098, nla:NLA_4640, smur:BWP33_05770, hmo:HM1_1592, nla:NLA_4660, halk:CUU95_12670, net:Neut_0908, nla:NLA_14690, nel:NELON_02730, nla:NLA_13450, nms:NMBM01240355_1305, nmi:NMO_1837, nsi:A6J88_12945, ncz:NCTC10294_00048, sper:EW093_11820